One subsystem of blankName (QuantitativeBiology/ai-hackathon-humangem), a genome-scale metabolic model of Homo sapiens: 76 reactions and 13 genes.

reaction | equation | compartment | EC | gene rule | PMID
MAR07373 | H2O + keratan sulfate I => 6-deoxy-L-galactose + keratan sulfate I, degradation product 1 | extracellular | 3.2.1.51 | FUCA2 or FUCA1 | -
MAR07375 | H2O + keratan sulfate I => 6-deoxy-L-galactose + keratan sulfate I, degradation product 1 | lysosome | 3.2.1.51 | FUCA2 or FUCA1 | -
MAR07376 | H2O + keratan sulfate I, degradation product 1 => [protein]-L-asparagine + keratan sulfate I, degradation product 2 | lysosome | 3.5.1.26 | AGA | -
MAR07377 | H2O + keratan sulfate I, degradation product 2 => keratan sulfate I, degradation product 3 + N-acetylglucosamine | lysosome | 3.2.1.96 | ENGASE | -
MAR07378 | H2O + keratan sulfate I, degradation product 3 => keratan sulfate I, degradation product 4 + N-acetylneuraminate | lysosome | 3.1.6.4, 3.2.1.18, 3.2.1.23, 3.4.16.5 | CTSA and GALNS and GLB1 and NEU1 | -
MAR07379 | H2O + keratan sulfate I, degradation product 4 => H+ + keratan sulfate I, degradation product 5 + sulfate | lysosome | 3.1.6.4, 3.2.1.18, 3.2.1.23, 3.4.16.5 | CTSA and GALNS and GLB1 and NEU1 | -
MAR07380 | 2 H2O + keratan sulfate I, degradation product 5 => 2 galactose + keratan sulfate I, degradation product 6 | lysosome | 3.1.6.4, 3.2.1.18, 3.2.1.23, 3.4.16.5 | CTSA and GALNS and GLB1 and NEU1 | -
MAR07381 | H2O + keratan sulfate I, degradation product 6 => H+ + keratan sulfate I, degradation product 7 + sulfate | lysosome | 3.1.6.14 | GNS | -
MAR07383 | 2 H2O + keratan sulfate I, degradation product 7 => keratan sulfate I, degradation product 8 + 2 N-acetylglucosamine | lysosome | 3.2.1.52 | HEXB or HEXD or HEXA | -
MAR07384 | H2O + keratan sulfate I, degradation product 8 => galactose + keratan sulfate I, degradation product 9 | lysosome | 3.1.6.4, 3.2.1.18, 3.2.1.23, 3.4.16.5 | CTSA and GALNS and GLB1 and NEU1 | -
MAR07385 | H2O + keratan sulfate I, degradation product 9 => H+ + keratan sulfate I, degradation product 10 + sulfate | lysosome | 3.1.6.14 | GNS | -
MAR07386 | H2O + keratan sulfate I, degradation product 10 => keratan sulfate I, degradation product 11 + N-acetylglucosamine | lysosome | 3.2.1.52 | HEXB or HEXD or HEXA | -
MAR07388 | H2O + keratan sulfate I, degradation product 11 => galactose + keratan sulfate I, degradation product 12 | lysosome | 3.1.6.4, 3.2.1.18, 3.2.1.23, 3.4.16.5 | CTSA and GALNS and GLB1 and NEU1 | -
MAR07389 | H2O + keratan sulfate I, degradation product 12 => H+ + keratan sulfate I, degradation product 13 + sulfate | lysosome | 3.1.6.14 | GNS | -
MAR07390 | H2O + keratan sulfate I, degradation product 13 => keratan sulfate I, degradation product 14 + N-acetylglucosamine | lysosome | 3.2.1.52 | HEXB or HEXD or HEXA | -
MAR07392 | H2O + keratan sulfate I, degradation product 14 => galactose + keratan sulfate I, degradation product 15 | lysosome | 3.1.6.4, 3.2.1.18, 3.2.1.23, 3.4.16.5 | CTSA and GALNS and GLB1 and NEU1 | -
MAR07393 | H2O + keratan sulfate I, degradation product 15 => H+ + keratan sulfate I, degradation product 16 + sulfate | lysosome | 3.1.6.14 | GNS | -
MAR07394 | H2O + keratan sulfate I, degradation product 16 => keratan sulfate I, degradation product 17 + N-acetylglucosamine | lysosome | 3.2.1.52 | HEXB or HEXD or HEXA | -
MAR07396 | H2O + keratan sulfate I, degradation product 17 => galactose + keratan sulfate I, degradation product 18 | lysosome | 3.1.6.4, 3.2.1.18, 3.2.1.23, 3.4.16.5 | CTSA and GALNS and GLB1 and NEU1 | -
MAR07397 | H2O + keratan sulfate I, degradation product 18 => H+ + keratan sulfate I, degradation product 19 + sulfate | lysosome | 3.1.6.14 | GNS | -
MAR07399 | H2O + keratan sulfate I, degradation product 19 => keratan sulfate I, degradation product 20 + N-acetylglucosamine | lysosome | 3.2.1.52 | HEXB or HEXD or HEXA | -
MAR07400 | H2O + keratan sulfate I, degradation product 20 => galactose + keratan sulfate I, degradation product 21 | lysosome | 3.1.6.4, 3.2.1.18, 3.2.1.23, 3.4.16.5 | CTSA and GALNS and GLB1 and NEU1 | -
MAR07401 | H2O + keratan sulfate I, degradation product 21 => H+ + keratan sulfate I, degradation product 22 + sulfate | lysosome | 3.1.6.14 | GNS | -
MAR07402 | H2O + keratan sulfate I, degradation product 22 => keratan sulfate I, degradation product 23 + N-acetylglucosamine | lysosome | 3.2.1.52 | HEXB or HEXD or HEXA | -
MAR07404 | H2O + keratan sulfate I, degradation product 23 => galactose + keratan sulfate I, degradation product 24 | lysosome | 3.1.6.4, 3.2.1.18, 3.2.1.23, 3.4.16.5 | CTSA and GALNS and GLB1 and NEU1 | -
MAR07405 | H2O + keratan sulfate I, degradation product 24 => H+ + keratan sulfate I, degradation product 25 + sulfate | lysosome | 3.1.6.14 | GNS | -
MAR07406 | H2O + keratan sulfate I, degradation product 25 => keratan sulfate I, degradation product 26 + N-acetylglucosamine | lysosome | 3.2.1.52 | HEXB or HEXD or HEXA | -
MAR07408 | H2O + keratan sulfate I, degradation product 26 => galactose + keratan sulfate I, degradation product 27 | lysosome | 3.1.6.4, 3.2.1.18, 3.2.1.23, 3.4.16.5 | CTSA and GALNS and GLB1 and NEU1 | -
MAR07409 | H2O + keratan sulfate I, degradation product 27 => H+ + keratan sulfate I, degradation product 28 + sulfate | lysosome | 3.1.6.14 | GNS | -
MAR07410 | H2O + keratan sulfate I, degradation product 28 => keratan sulfate I, degradation product 29 + N-acetylglucosamine | lysosome | 3.2.1.52 | HEXB or HEXD or HEXA | -
MAR07412 | H2O + keratan sulfate I, degradation product 29 => galactose + keratan sulfate I, degradation product 30 | lysosome | 3.1.6.4, 3.2.1.18, 3.2.1.23, 3.4.16.5 | CTSA and GALNS and GLB1 and NEU1 | -
MAR07413 | H2O + keratan sulfate I, degradation product 30 => H+ + keratan sulfate I, degradation product 31 + sulfate | lysosome | 3.1.6.14 | GNS | -
MAR07414 | H2O + keratan sulfate I, degradation product 31 => keratan sulfate I, degradation product 32 + N-acetylglucosamine | lysosome | 3.2.1.52 | HEXB or HEXD or HEXA | -
MAR07416 | H2O + keratan sulfate I, degradation product 32 => galactose + keratan sulfate I, degradation product 33 | lysosome | 3.1.6.4, 3.2.1.18, 3.2.1.23, 3.4.16.5 | CTSA and GALNS and GLB1 and NEU1 | -
MAR07417 | H2O + keratan sulfate I, degradation product 33 => H+ + keratan sulfate I, degradation product 34 + sulfate | lysosome | 3.1.6.14 | GNS | -
MAR07419 | H2O + keratan sulfate I, degradation product 34 => keratan sulfate I, degradation product 35 + N-acetylglucosamine | lysosome | 3.2.1.52 | HEXB or HEXD or HEXA | -
MAR07420 | H2O + keratan sulfate I, degradation product 35 => galactose + keratan sulfate I, degradation product 36 | lysosome | 3.1.6.4, 3.2.1.18, 3.2.1.23, 3.4.16.5 | CTSA and GALNS and GLB1 and NEU1 | -
MAR07421 | H2O + keratan sulfate I, degradation product 36 => H+ + keratan sulfate I, degradation product 37 + sulfate | lysosome | 3.1.6.14 | GNS | -
MAR07422 | H2O + keratan sulfate I, degradation product 37 => keratan sulfate I, degradation product 38 + N-acetylglucosamine | lysosome | 3.2.1.52 | HEXB or HEXD or HEXA | -
MAR07424 | H2O + keratan sulfate I, degradation product 38 => galactose + keratan sulfate I, degradation product 39 | lysosome | 3.1.6.4, 3.2.1.18, 3.2.1.23, 3.4.16.5 | CTSA and GALNS and GLB1 and NEU1 | -
MAR07425 | H2O + keratan sulfate I, degradation product 39 => keratan sulfate I, degradation product 40 + N-acetylglucosamine | lysosome | 3.2.1.52 | HEXB or HEXD or HEXA | -
MAR07426 | H2O + keratan sulfate I, degradation product 40 => galactose + keratan sulfate I, degradation product 41 | lysosome | 3.1.6.4, 3.2.1.18, 3.2.1.23, 3.4.16.5 | CTSA and GALNS and GLB1 and NEU1 | -
MAR07427 | H2O + keratan sulfate I, degradation product 41 => (alpha-D-mannosyl)2-beta-D-mannosyl-N-acetylglucosamine + N-acetylglucosamine | lysosome | 3.2.1.52 | HEXB or HEXD or HEXA | -
MAR07423 | 2 H2O + keratan sulfate I, degradation product 36 => H+ + keratan sulfate I, degradation product 38 + N-acetylglucosamine + sulfate | lysosome | 3.2.1.52 | HEXB or HEXD or HEXA | -
MAR07418 | 2 H2O + keratan sulfate I, degradation product 33 => H+ + keratan sulfate I, degradation product 35 + N-acetylglucosamine + sulfate | lysosome | 3.2.1.52 | HEXB or HEXD or HEXA | -
MAR07415 | 2 H2O + keratan sulfate I, degradation product 30 => H+ + keratan sulfate I, degradation product 32 + N-acetylglucosamine + sulfate | lysosome | 3.2.1.52 | HEXB or HEXD or HEXA | -
MAR07411 | 2 H2O + keratan sulfate I, degradation product 27 => H+ + keratan sulfate I, degradation product 29 + N-acetylglucosamine + sulfate | lysosome | 3.2.1.52 | HEXB or HEXD or HEXA | -
MAR07407 | 2 H2O + keratan sulfate I, degradation product 24 => H+ + keratan sulfate I, degradation product 26 + N-acetylglucosamine + sulfate | lysosome | 3.2.1.52 | HEXB or HEXD or HEXA | -
MAR07403 | 2 H2O + keratan sulfate I, degradation product 21 => H+ + keratan sulfate I, degradation product 23 + N-acetylglucosamine + sulfate | lysosome | 3.2.1.52 | HEXB or HEXD or HEXA | -
MAR07398 | 2 H2O + keratan sulfate I, degradation product 18 => H+ + keratan sulfate I, degradation product 20 + N-acetylglucosamine + sulfate | lysosome | 3.2.1.52 | HEXB or HEXD or HEXA | -
MAR07395 | 2 H2O + keratan sulfate I, degradation product 15 => H+ + keratan sulfate I, degradation product 17 + N-acetylglucosamine + sulfate | lysosome | 3.2.1.52 | HEXB or HEXD or HEXA | -
MAR07391 | 2 H2O + keratan sulfate I, degradation product 12 => H+ + keratan sulfate I, degradation product 14 + N-acetylglucosamine + sulfate | lysosome | 3.2.1.52 | HEXB or HEXD or HEXA | -
MAR07387 | 2 H2O + keratan sulfate I, degradation product 9 => H+ + keratan sulfate I, degradation product 11 + N-acetylglucosamine + sulfate | lysosome | 3.2.1.52 | HEXB or HEXD or HEXA | -
MAR07382 | 3 H2O + keratan sulfate I, degradation product 6 => H+ + keratan sulfate I, degradation product 8 + 2 N-acetylglucosamine + sulfate | lysosome | 3.2.1.52 | HEXB or HEXD or HEXA | -
MAR07455 | H2O + keratan sulfate II (core 2-linked) => keratan sulfate II (core 2-linked), degradation product 1 + N-acetylneuraminate | lysosome | 3.1.6.4, 3.2.1.18, 3.2.1.23, 3.4.16.5 | CTSA and GALNS and GLB1 and NEU1 | -
MAR07456 | H2O + keratan sulfate II (core 2-linked), degradation product 1 => H+ + keratan sulfate II (core 2-linked), degradation product 2 + sulfate | lysosome | 3.1.6.4, 3.2.1.18, 3.2.1.23, 3.4.16.5 | CTSA and GALNS and GLB1 and NEU1 | -
MAR07457 | 2 H2O + keratan sulfate II (core 2-linked), degradation product 2 => 2 galactose + keratan sulfate II (core 2-linked), degradation product 3 | lysosome | 3.1.6.4, 3.2.1.18, 3.2.1.23, 3.4.16.5 | CTSA and GALNS and GLB1 and NEU1 | -
MAR07458 | H2O + keratan sulfate II (core 2-linked), degradation product 3 => H+ + keratan sulfate II (core 2-linked), degradation product 4 + sulfate | lysosome | 3.1.6.14 | GNS | -
MAR07460 | H2O + keratan sulfate II (core 2-linked), degradation product 4 => keratan sulfate II (core 2-linked), degradation product 5 + N-acetylglucosamine | lysosome | 3.2.1.52 | HEXB or HEXD or HEXA | -
MAR07461 | H2O + keratan sulfate II (core 2-linked), degradation product 5 => galactose + keratan sulfate II (core 2-linked), degradation product 6 | lysosome | 3.1.6.4, 3.2.1.18, 3.2.1.23, 3.4.16.5 | CTSA and GALNS and GLB1 and NEU1 | -
MAR07462 | 2 H2O + keratan sulfate II (core 2-linked), degradation product 6 => H+ + keratan sulfate II (core 2-linked), degradation product 8 + N-acetylglucosamine + sulfate | lysosome | 3.2.1.52 | HEXB or HEXD or HEXA | -
MAR07465 | H2O + keratan sulfate II (core 2-linked), degradation product 8 => galactose + keratan sulfate II (core 2-linked), degradation product 9 | lysosome | 3.1.6.4, 3.2.1.18, 3.2.1.23, 3.4.16.5 | CTSA and GALNS and GLB1 and NEU1 | -
MAR07466 | H2O + keratan sulfate II (core 2-linked), degradation product 9 => F1alpha + N-acetylglucosamine | lysosome | 3.2.1.52 | HEXB or HEXD or HEXA | -
MAR07467 | F1alpha + H2O => core 6 + galactose | lysosome | 3.1.6.4, 3.2.1.18, 3.2.1.23, 3.4.16.5 | CTSA and GALNS and GLB1 and NEU1 | -
MAR07468 | core 6 + H2O => N-acetylglucosamine + Tn-antigen | lysosome | - | - | -
MAR07469 | H+ + Tn-antigen + UDP => [protein]-L-serine + UDP-N-acetyl-D-galactosamine | lysosome | 3.2.1.49 | NAGA | -
N-Acetylgalactosaminidase, Alpha- | H+ + Tn-antigen + UDP => UDP-N-acetyl-D-galactosamine + Protein-Linked Serine Or Threonine Residue (O-Glycosylation Site) | lysosome | 3.2.1.49 | NAGA | 2174888, 2551294
MAR07463 | H2O + keratan sulfate II (core 2-linked), degradation product 6 => H+ + keratan sulfate II (core 2-linked), degradation product 7 + sulfate | lysosome | 3.1.6.14 | GNS | -
MAR07464 | H2O + keratan sulfate II (core 2-linked), degradation product 7 => keratan sulfate II (core 2-linked), degradation product 8 + N-acetylglucosamine | lysosome | 3.2.1.52 | HEXB or HEXD or HEXA | -
MAR07459 | 2 H2O + keratan sulfate II (core 2-linked), degradation product 3 => H+ + keratan sulfate II (core 2-linked), degradation product 5 + N-acetylglucosamine + sulfate | lysosome | 3.2.1.52 | HEXB or HEXD or HEXA | -
MAR07484 | H2O + keratan sulfate II (core 4-linked) => keratan sulfate II (core 4-linked), degradation product 1 + N-acetylneuraminate | lysosome | 3.1.6.4, 3.2.1.18, 3.2.1.23, 3.4.16.5 | CTSA and GALNS and GLB1 and NEU1 | -
MAR07485 | H2O + keratan sulfate II (core 4-linked), degradation product 1 => H+ + keratan sulfate II (core 4-linked), degradation product 2 + sulfate | lysosome | 3.1.6.4, 3.2.1.18, 3.2.1.23, 3.4.16.5 | CTSA and GALNS and GLB1 and NEU1 | -
MAR07486 | 2 H2O + keratan sulfate II (core 4-linked), degradation product 2 => 2 galactose + keratan sulfate II (core 4-linked), degradation product 3 | lysosome | 3.1.6.4, 3.2.1.18, 3.2.1.23, 3.4.16.5 | CTSA and GALNS and GLB1 and NEU1 | -
MAR07487 | H2O + keratan sulfate II (core 4-linked), degradation product 3 => H+ + keratan sulfate II (core 4-linked), degradation product 4 + sulfate | lysosome | 3.1.6.14 | GNS | -
MAR07489 | 2 H2O + keratan sulfate II (core 4-linked), degradation product 4 => keratan sulfate II (core 2-linked), degradation product 5 + 2 N-acetylglucosamine | lysosome | 3.2.1.52 | HEXB or HEXD or HEXA | -
MAR07488 | 3 H2O + keratan sulfate II (core 4-linked), degradation product 3 => H+ + keratan sulfate II (core 2-linked), degradation product 5 + 2 N-acetylglucosamine + sulfate | lysosome | 3.2.1.52 | HEXB or HEXD or HEXA | -

Subsystem: Keratan sulfate degradation